Exchange and demand reactions in Lactobacillus acidophilus DSM 20079 = JCM 1132 = NBRC 13951 = CIP 76.13
Subsystem of Lactobacillus acidophilus DSM 20079 = JCM 1132 = NBRC 13951 (Tjmoutinho/Lactobacillus), a genome-scale metabolic model of Lactobacillus acidophilus DSM 20079 = JCM 1132 = NBRC 13951 = CIP 76.13. It holds 91 reactions.

Boundary reactions, extracellular, both ways: H+; L-methionine R-oxide; Pb; Glycine; L-alanylglycine; ala-L-Thr-L; ala-L-glu-L; Salicin; Cd2+; GLUM; D-Fructose; Glycerol-3-phosphate; H2O; Cu2+; D-Mannitol; Cys-Gly; NH3; Maltose; Glycerol; Gly-Met; Phosphate; L-Methionine; Zn2+; ala-L-asp-L; Sucrose; Dulcose; Gly-Phe; D-Serine; L-Glutamate; GABA; L-Serine; D-Methionine; N-Acetyl-D-glucosamine; Gly-Cys; Ursin; XAN; Gly-Gln; Riboflavin; Amylotriose; Sorbitol; D-Alanine; Mg; D-Mannose; Thyminose; Gly-Tyr; fe3; Na+; Co2+; L-Methionine S-oxide; Hg2+; Ala-Leu; gly-asp-L; D-Glucose; TRHL; D-Ribose; HYXN; gly-pro-L; Maltohexaose; Gly-Leu; O2; gly-glu-L; Ala-Gln; Uracil; L-Glutamine; met-L-ala-L; gly-asn-L; K+; Ala-His; Thiamin; CELB; CO2; S-Ribosylhomocysteine; Sulfate; L-Valine; Spermidine; Nicotinamide ribonucleotide; L-Arginine; Folate; ocdca; Mn2+; meso-2,6-Diaminopimelate; Menaquinone 7; Cl-; PAN; L-Lysine; L-Isoleucine; Ca2+; Putrescine; Heme; L-Tryptophan.

Boundary reactions, cytosol, both ways: Biomass.